Path2Models BMID000000141012: Dioxin degradation
Organism: Aeromonas hydrophila subsp. hydrophila (strain ATCC 7966 / NCIB 9240)
1 reaction and 1 gene.
The model assigns no subsystems; reactions are grouped by the KEGG pathway of their KEGG reaction, so a group may be only a fragment of its pathway. Arrows are two-way because the pipeline did not curate directions.

1. acetaldehyde:NAD+ oxidoreductase (CoA-acetylating), EC 1.2.1.10
   H(+) + NADH(2-) + acetyl-CoA(4-) <=> CoA + acetaldehyde + NAD(+)  (intracellular)
   Genes: adhE [AHA_2616]
   KEGG R00228